superpathway of acetyl-CoA biosynthesis in Chlamydomonas reinhardtii
Subsystem of Chlamydomonas_reinhardtii_SEED_model (Fxe/biomodels), a genome-scale metabolic model of Chlamydomonas reinhardtii. It holds 5 reactions and 8 genes.
The model file names no subsystems; reactions are grouped by the subsystem or pathway that their identifiers have in BiGG, VMH, KEGG or MetaCyc, so a group may be only a fragment of its pathway.

reaction | equation | compartment | EC | gene rule | PMID
rxn25977_n0: RXN0-1132 | NAD + Pyruvate-dehydrogenase-dihydrolipoate <-> NADH + H+ + Pyruvate-dehydrogenase-lipoate | nucleus_0 | 1.8.1.4 | Cre01.g016514.t1.1_CDS or Cre01.g016514.t1.1 | -
rxn25978_d0: dihydrolipoyl acetyltransferase d0 | CoA + Pyruvate-dehydrogenase-acetylDHlipoyl -> Acetyl-CoA + Pyruvate-dehydrogenase-dihydrolipoate | stroma_0 | 2.3.1.12 | Cre03.g158900.t1.2 or Cre06.g252550.t1.1_CDS or Cre09.g386735.t1.1 or Cre06.g252550.t1.1 or Cre03.g158900.t1.2_CDS or Cre09.g386735.t1.1_CDS | -
rxn25977_d0: RXN0-1132 | NAD + Pyruvate-dehydrogenase-dihydrolipoate <-> NADH + H+ + Pyruvate-dehydrogenase-lipoate | stroma_0 | 1.8.1.4 | Cre01.g016514.t1.1_CDS or Cre01.g016514.t1.1 | -
rxn25978_m0: dihydrolipoyl acetyltransferase m0 | CoA + Pyruvate-dehydrogenase-acetylDHlipoyl -> Acetyl-CoA + Pyruvate-dehydrogenase-dihydrolipoate | mitochondria_0 | 2.3.1.12 | Cre09.g386735.t1.1 or Cre06.g252550.t1.1 or Cre03.g158900.t1.2_CDS or Cre09.g386735.t1.1_CDS or Cre03.g158900.t1.2 or Cre06.g252550.t1.1_CDS | -
rxn25977_m0: RXN0-1132 | NAD + Pyruvate-dehydrogenase-dihydrolipoate <-> NADH + H+ + Pyruvate-dehydrogenase-lipoate | mitochondria_0 | 1.8.1.4 | Cre01.g016514.t1.1_CDS or Cre01.g016514.t1.1 | -

Genes: Cre01.g016514.t1.1_CDS, Cre01.g016514.t1.1, Cre03.g158900.t1.2, Cre06.g252550.t1.1_CDS, Cre09.g386735.t1.1, Cre06.g252550.t1.1, Cre03.g158900.t1.2_CDS, Cre09.g386735.t1.1_CDS